Phenylalanine metabolism in Campylobacter jejuni subsp jejuni P854
Subsystem of AGORA2 Campylobacter jejuni subsp jejuni P854, a genome-scale metabolic model of Campylobacter jejuni subsp jejuni P854, version 2.01. It holds 11 reactions and 14 genes.

1. 3-deoxy-D-arabino-heptulosonate 7-phosphate synthetase, EC 4.1.2.15
   D-Erythrose 4-phosphate + Water + Phosphoenolpyruvate -> 2-Dehydro-3-deoxy-D-arabino-heptonate 7-phosphate + hydrogenphosphate  (cytosol)
   Genes: IB90_RS04960 and unknown genes

2. 3-dehydroquinate synthase, EC 4.2.3.4
   2-Dehydro-3-deoxy-D-arabino-heptonate 7-phosphate -> 3-Dehydroquinate + hydrogenphosphate  (cytosol)
   Genes: WP_002852978.1 or IB90_RS09075

3. 3-dehydroquinate dehydratase, irreversible, EC 4.2.1.10
   3-Dehydroquinate -> 3-Dehydroshikimate + Water  (cytosol)
   Genes: IB90_RS00235 or WP_002852001.1

4. shikimate dehydrogenase, EC 1.1.1.25
   3-Dehydroshikimate + proton + Nicotinamide adenine dinucleotide phosphate - reduced <-> Nicotinamide adenine dinucleotide phosphate + Shikimate  (cytosol)
   Genes: IB90_RS04140 or WP_044261000.1

5. shikimate kinase, EC 2.7.1.71
   ATP + Shikimate -> ADP + proton + Shikimate 5-phosphate  (cytosol)
   Genes: IB90_RS04230 or WP_044261023.1

6. 3-phosphoshikimate 1-carboxyvinyltransferase, EC 2.5.1.19
   Phosphoenolpyruvate + Shikimate 5-phosphate <-> 5-O-(1-Carboxyvinyl)-3-phosphoshikimate + hydrogenphosphate  (cytosol)
   Genes: IB90_RS03430

7. chorismate synthase, EC 4.2.3.5
   5-O-(1-Carboxyvinyl)-3-phosphoshikimate -> chorismate + hydrogenphosphate  (cytosol)
   Genes: WP_002874467.1 or IB90_RS08370

8. chorismate mutase, EC 5.4.99.5
   chorismate -> Prephenate  (cytosol)

9. L-arogenate:2-oxoglutarate aminotransferase, EC 2.6.1.57
   L-Arogenate + Oxaloacetate <-> L-aspartate + Prephenate  (cytosol)
   Genes: IB90_RS04590

10. prephenate dehydratase, EC 4.2.1.51
   proton + Prephenate -> Carbon dioxide + Water + keto-phenylpyruvate  (cytosol)
   Genes: IB90_RS04595

11. Phenylalanine Transaminase, EC 2.6.1.1, 2.6.1.42, 2.6.1.5, 2.6.1.57, 2.6.1.58, 2.6.1.9
   2-Oxoglutarate + L-phenylalanine <-> L-glutamate + keto-phenylpyruvate  (cytosol)
   Genes: IB90_RS04590 and IB90_RS04590

Genes: WP_002874467.1, IB90_RS08370, IB90_RS04960, WP_002852978.1, IB90_RS09075, IB90_RS00235, WP_002852001.1, IB90_RS04590, IB90_RS04595, IB90_RS03430, IB90_RS04140, WP_044261000.1, IB90_RS04230, WP_044261023.1